Polyprenyl Metabolism in an organism or community that the file does not name
Subsystem of SRR9206217.asm1 (Gibbons-Lab/2021_microbiome_course_data), a genome-scale metabolic model of an organism or community that the file does not name. It holds 8 reactions and 4 genes.
The model file names no subsystems; reactions are grouped by the subsystem or pathway that their identifiers have in BiGG, VMH, KEGG or MetaCyc, so a group may be only a fragment of its pathway.

1. HMEDS
   2-C-methyl-D-erythritol 2,4-cyclodiphosphate + 2 Reduced ferredoxin -> 2 Oxidized ferredoxin + H2O + Hmbpp c  (cytosol)
   Genes: k141_68_26

2. HMEDR
   2 H+ + Hmbpp c + Nicotinamide adenine dinucleotide - reduced -> H2O + Isopentenyl diphosphate + Nicotinamide adenine dinucleotide  (cytosol)
   Genes: k141_90_43

3. DCPDPS
   Farnesyl diphosphate + 7 Isopentenyl diphosphate -> (E,E,E,E,E,E,E,Z,Z) Decaprenyl diphosphate + 7 Diphosphate  (cytosol)

4. UDPDPS2
   (E,E,E,E,E,E,E,Z,Z) Decaprenyl diphosphate + Isopentenyl diphosphate + H+ -> Diphosphate + Undecaprenyl diphosphate  (cytosol)
   Genes: k141_139_12

5. Decaprenyl synthase (DPPS), EC 2.5.1.91
   Farnesyl diphosphate + 7 Isopentenyl diphosphate -> All trans Decaprenyl diphosphate + 7 Diphosphate  (cytosol)
   Genes: k141_139_12 or k141_89_237

6. Undecaprenyl-diphosphate synthase (UDPDPS)
   All trans Decaprenyl diphosphate + Isopentenyl diphosphate + H+ -> Diphosphate + Undecaprenyl diphosphate  (cytosol)
   Genes: k141_139_12

7. IPDPUDCT
   Geranylgeranyl diphosphate + 7 Isopentenyl diphosphate + H+ -> 7 Diphosphate + Undecaprenyl diphosphate  (cytosol)
   Genes: k141_139_12

8. 2C-methyl-D-erythritol 2,4 cyclodiphosphate dehydratase (MECDPDH)
   2-C-methyl-D-erythritol 2,4-cyclodiphosphate + H+ -> 1-hydroxy-2-methyl-2-(E)-butenyl 4-diphosphate + H2O  (cytosol)
   Genes: k141_68_26